Pentose and glucuronate interconversions in Synechococcus sp. (strain ATCC 27264 / PCC 7002 / PR-6)
Subsystem of Path2Models BMID000000140834, a genome-scale metabolic model of Synechococcus sp. (strain ATCC 27264 / PCC 7002 / PR-6). It holds 2 reactions and 2 genes.
The model assigns no subsystems; reactions are grouped by the KEGG pathway of their KEGG reaction, so a group may be only a fragment of its pathway. Arrows are two-way because the pipeline did not curate directions.

1. D-Ribulose-5-phosphate 3-epimerase, EC 5.1.3.1
   D-xylulose 5-phosphate(2-) <=> D-ribulose 5-phosphate(2-)  (intracellular)
   Genes: SYNPCC7002_A0324
   KEGG R01529

2. UDP-glucose:NAD+ 6-oxidoreductase, EC 1.1.1.22
   H2O + UDP-D-glucose(2-) + 2 NAD(+) <=> 3 H(+) + 2 NADH(2-) + UDP-alpha-D-glucuronate(3-)  (intracellular)
   Genes: SYNPCC7002_A2340
   KEGG R00286